One subsystem of Context-specific HBEC model from Recon3D via FASTCORE (MSBIDynamics/HMPV-Host-VBOF), a genome-scale metabolic model of Homo sapiens: 1 reaction.
The model file names no subsystems; reactions are grouped by the subsystem or pathway that their identifiers have in BiGG, VMH, KEGG or MetaCyc, so a group may be only a fragment of its pathway.

Boundary reactions, extracellular space, leaves the system: Pyruvate.

Subsystem: C4 photosynthetic carbon assimilation cycle, NADP-ME type